One subsystem of The Consensus Genome-Scale Metabolic Model of Yeast (hongzhonglu/digital_cell_course), a genome-scale metabolic model of Saccharomyces cerevisiae S288C: 12 reactions and 22 genes.

1. alpha 1,2-mannosyltransferase, EC 2.4.1.-
   beta-D-mannosyldiacetylchitobiosyldiphosphodolichol + GDP-alpha-D-mannose + H+ => alpha-D-mannosyl-beta-D-mannosyldiacetylchitobiosyldiphosphodolichol + GDP  (Golgi)
   Genes: KTR4 [YBR199W] or KTR3 [YBR205W] or KRE2 [YDR483W] or YUR1 [YJL139C] or KTR2 [YKR061W] or KTR5 [YNL029C] or KTR1 [YOR099W] or KTR6 [YPL053C]
   Evidence: PMID 14752117, 21623372, 8631921, 9020857
   Note: model.S(604,171) curated (PR #222)

2. beta-1,4 mannosyltransferase, EC 2.4.1.142
   GDP-alpha-D-mannose + N,N'-diacetylchitobiosyldiphosphodolichol => beta-D-mannosyldiacetylchitobiosyldiphosphodolichol + GDP + H+  (cytoplasm)
   Genes: ALG1 [YBR110W]
   Evidence: PMID 6368538
   Note: model.S(601,205) curated (PR #222)

3. dolichyl-phosphate D-mannosyltransferase, EC 2.4.1.83
   dolichyl phosphate [cytoplasm] + GDP-alpha-D-mannose [cytoplasm] => dolichyl D-mannosyl phosphate [endoplasmic reticulum] + GDP [cytoplasm] + H+ [cytoplasm]
   Genes: DPM1 [YPR183W]
   Note: model.S(601,318) curated (PR #222)

4. dolichyl-phosphate-mannose--protein mannosyltransferase, EC 2.4.1.109
   dolichyl D-mannosyl phosphate => dolichyl phosphate + mannan  (endoplasmic reticulum)
   Genes: (PMT2 [YAL023C] and PMT1 [YDL095W]) or PMT5 [YDL093W] or PMT4 [YJR143C] or PMT3 [YOR321W]
   Note: model.S(602,319) curated (PR #222)

5. UDP-N-acetyl-D-glucosamine:dolichyl-phosphate N-acetyl-D-glucosamine phosphotransferase, EC 2.7.8.15
   dolichyl phosphate + UDP-N-acetyl-alpha-D-glucosamine <=> N-Acetyl-D-glucosaminyldiphosphodolichol + UMP  (endoplasmic reticulum)
   Genes: ALG7 [YBR243C]
   Note: added after new annotation (PR #142)

6. Dol-P-Man:Man(7)GlcNAc(2)-PP-Dol alpha-1,6-mannosyltransferase (EC 2.4.1.260) (Asparagine-linked glycosylation protein 12) (Dolichyl-P-Man:Man(7)GlcNAc(2)-PP-dolichyl-alpha-1,6-mannosyltransferase) (Extracellular mutant protein 39) (Mannosyltransferase ALG12)
   dolichyl D-mannosyl phosphate + G10596 <=> dolichyl phosphate + G10597  (endoplasmic reticulum)
   Genes: ALG12 [YNR030W]
   Note: added after new annotation (PR #142)

7. dolichyl beta-D-glucosyl phosphate:D-Glc-alpha-(1->3)-D-Man-alpha-(1->2)-D-Man-alpha-(1->2)-D-Man-alpha-(1->3)-[D-Man-alpha-(1->2)-D-Man-alpha-(1->3)-[D-Man-alpha-(1->2)-D-Man-alpha-(1->6)]-D-Man-alpha-(1->6)]-D-Man-beta-(1->4)-D-GlcNAc-beta-(1->4)-D-GlcNAc-diphosphodolichol alpha-1,3-glucosyltransferase, EC 2.4.1.265
   H+ + Dolichyl beta-D-glucosyl phosphate + G10598 <=> dolichyl phosphate + G10599  (endoplasmic reticulum)
   Genes: ALG8 [YOR067C]
   Note: added after new annotation (PR #142) | model.S(602,3682) curated (PR #222)

8. Endoplasmic reticulum mannosyl-oligosaccharide 1,2-alpha-mannosidase (EC 3.2.1.113) (ER alpha-1,2-mannosidase) (Man(9)-alpha-mannosidase), EC 3.2.1.-
   4 H2O + G00011 <=> G00012 + 4 D-mannose  (endoplasmic reticulum)
   Genes: MNS1 [YJR131W] or MNL2 [YLR057W]
   Note: added after new annotation (PR #142)

9. alpha 1,2-mannosyloligosaccharide alpha-D-mannohydrolase, EC 3.2.1.113, 3.2.1.-
   H2O + G00011 <=> G10694 + D-mannose  (endoplasmic reticulum)
   Genes: MNS1 [YJR131W] or MNL2 [YLR057W]
   Note: added after new annotation (PR #142)

10. Initiation-specific alpha-1,6-mannosyltransferase (EC 2.4.1.232) (Outer chain elongation protein 1)
   GDP-alpha-D-mannose + G10694 <=> H+ + GDP + G01813  (endoplasmic reticulum)
   Genes: OCH1 [YGL038C]
   Note: added after new annotation (PR #142)

11. GDP-mannose:glycolipid 1,2-alpha-D-mannosyltransferase, EC 2.4.1.131
   2 GDP-alpha-D-mannose + G00005 <=> 2 H+ + 2 GDP + G10526  (endoplasmic reticulum)
   Genes: ALG11 [YNL048W]
   Note: added after new annotation (PR #142)

12. GDP-mannose:glycolipid 1,2-alpha-D-mannosyltransferase, EC 2.4.1.131
   2 GDP-alpha-D-mannose + G10526 <=> 2 H+ + 2 GDP + G00006  (endoplasmic reticulum)
   Genes: ALG11 [YNL048W]
   Note: added after new annotation (PR #142)

Subsystem: N-glycan biosynthesis